Oribacterium_sp._P6A1_[OrispP6A1_FD]-draft (thh32/MiMiC2): dopamine degradation
Organism: Oribacterium sp. P6A1
4 reactions and 1 gene.

1. Tyramine:oxygen oxidoreductase(deaminating)(flavin-containing) (rxn01715_c0), EC 1.4.3.21
   H2O + O2 + Tyramine → NH3 + H2O2 + 4-Hydroxyphenylacetaldehyde  (cytosol)
   Genes: scaffold00013_44990_46165

2. Aminoacetone:oxygen oxidoreductase(deaminating)(flavin-containing) (rxn01833_c0), EC 1.4.3.21
   H2O + O2 + Aminoacetone → NH3 + H2O2 + 2-Oxopropanal  (cytosol)
   Genes: scaffold00013_44990_46165

3. Phenethylamine:oxygen oxidoreductase (deaminating) (rxn01903_c0), EC 1.4.3.21
   H2O + O2 + Phenethylamine → NH3 + H2O2 + alpha-Tolualdehyde  (cytosol)
   Genes: scaffold00013_44990_46165

4. 4-(2-Aminoethyl)-1,2-benzenediol:oxygen oxidoreductase(deaminating)(flavin-containing) (rxn02993_c0), EC 1.4.3.21
   H2O + O2 + Dopamine → NH3 + H2O2 + Protocatechuatealdehyde  (cytosol)
   Genes: scaffold00013_44990_46165